Folate biosynthesis in Gardnerella vaginalis
Subsystem of 2702.191 (emmamglass/Gardnerella_Pangenome), a genome-scale metabolic model of Gardnerella vaginalis. It holds 12 reactions and 6 genes.
The model file names no subsystems; reactions are grouped by the subsystem or pathway that their identifiers have in BiGG, VMH, KEGG or MetaCyc, so a group may be only a fragment of its pathway.
The model names genes by KEGG entries, such as gvh:HMPREF9231_1112. These are probably homologs, not this organism's own genes.

- Dihydroneopterin <=> Glycolaldehyde + 6-hydroxymethyl dihydropterin in the cytosol. Dihydroneopterin Aldolase (EC 4.1.2.25), encoded by gvh:HMPREF9231_1112.
- 6-hydroxymethyl dihydropterin + ATP <=> 2-Amino-4-hydroxy-6-hydroxymethyl-7-8-dihydropteridinediphosphate + AMP + 2 H+ in the cytosol. 2-amino-4-hydroxy-6-hydroxymethyldihydropteridine diphosphokinase (EC 2.7.6.3), encoded by gvh:HMPREF9231_1112.
- L-Glutamine + Chorismate <=> ADC + L-Glutamate in the cytosol. Aminodeoxychorismate Synthase (EC 2.6.1.85), encoded by rha:RHA1_ro06665 or hco:LOKO_02855.
- ATP + L-Glutamate + Tetrahydrofolate <=> THF-L-glutamate + ADP + Phosphate + H+ in the cytosol. Folylpolyglutamate synthase (EC 6.3.2.17), encoded by gvg:HMPREF0421_21186.
- ATP + L-Glutamate <=> ADP + Phosphate + THF-L-glutamate in the cytosol. Tetrahydrofolyl-[Glu](n):L-glutamate gamma-ligase (ADP-forming) (EC 6.3.2.17), encoded by gvg:HMPREF0421_21186.
- Dihydropteroate + ATP + L-Glutamate => ADP + Phosphate + H+ + Dihydrofolate in the cytosol. 7,8-dihydrofolate synthetase (EC 6.3.2.12, 6.3.2.17), encoded by gvg:HMPREF0421_21186.
- ADC => ABEE + Pyruvate + H+ in the cytosol. Aminodeoxychorismate Lyase (EC 4.1.3.38), no gene assigned.
- H2O + GTP => Formamidopyrimidine nucleoside triphosphate + H+ in the cytosol. Gtp 8,9-Hydrolase (EC 3.5.4.16), encoded by ful:C4N20_06915.
- H2O + Formamidopyrimidine nucleoside triphosphate <=> 2,5-Diaminopyrimidine nucleoside triphosphate + Formate + H+ in the cytosol. Formamidopyrimidine Nucleoside Triphosphate Amidohydrolase (EC 3.5.4.16), encoded by ful:C4N20_06915.
- 2,5-Diaminopyrimidine nucleoside triphosphate <=> 2,5-Diamino-6-(5'-triphosphoryl-3',4'-trihydroxy-2'-oxopentyl)- amino-4-oxopyrimidine in the cytosol. 2,5-Diaminopyrimidine Nucleoside Triphosphate Mutase (EC 3.5.4.16), encoded by ful:C4N20_06915.
- 2,5-Diamino-6-(5'-triphosphoryl-3',4'-trihydroxy-2'-oxopentyl)- amino-4-oxopyrimidine => 7,8-Dihydroneopterin 3'-triphosphate + H2O in the cytosol. 2-Amino-4-Hydroxy-6-(Erythro-1,2,3-Trihydroxypropyl) Dihydropteridine Triphosphate Hydrolase (EC 3.5.4.16), encoded by ful:C4N20_06915.
- Base Q + 2 NADP <=> 7-Cyano-7-deazaguanine + 2 NADPH + 3 H+ in the cytosol. 7-Aminomethyl-7-Carbaguanine:Nadp+ Oxidoreductase (EC 1.7.1.13), encoded by tmc:LMI_0676.